One subsystem of Nitrosomonas_europaea_ATCC_19718_SEED_model (yw595/SEED), a genome-scale metabolic model of Nitrosomonas europaea ATCC 19718: 16 reactions and 9 genes.

- ATP + CMP <=> ADP + CDP in the cytosol. ATP:CMP phosphotransferase (EC 2.7.4.14, 2.7.4.25), encoded by peg.1879.
- ATP + CDP <=> ADP + CTP in the cytosol. ATP:nucleoside-diphosphate phosphatransferase (EC 2.7.4.6), encoded by peg.139.
- ATP + NH3 + UTP <=> ADP + Phosphate + CTP + 2 H+ in the cytosol. UTP:ammonia ligase(ADP-forming) (EC 6.3.4.2), encoded by peg.1013.
- H2O + CTP + H+ => NH3 + UTP in the cytosol. CTP aminohydrolase (EC 3.5.4.13), encoded by peg.606.
- H2O + ATP + L-Glutamine + UTP => ADP + Phosphate + L-Glutamate + CTP + 2 H+ in the cytosol. UTP:ammonia ligase(ADP-forming) (EC 6.3.4.2), encoded by peg.1013.
- ATP + UDP <=> ADP + UTP in the cytosol. ATP:nucleoside-diphosphate phosphatransferase (EC 2.7.4.6), encoded by peg.139.
- ATP + IDP <=> ADP + ITP in the cytosol. ATP:nucleoside-diphosphate phosphatransferase (EC 2.7.4.6), encoded by peg.139.
- 5-10-Methylenetetrahydrofolate + dUMP => dTMP + Dihydrofolate in the cytosol. 5,10-Methylenetetrahydrofolate:dUMP C-methyltransferase (EC 2.1.1.45), encoded by peg.551.
- ATP + dTMP <=> ADP + dTDP in the cytosol. ATP:dTMP phosphotransferase (EC 2.7.4.9), encoded by (peg.103) or (peg.2084).
- ATP + dTDP <=> ADP + TTP in the cytosol. ATP:nucleoside-diphosphate phosphatransferase (EC 2.7.4.6), encoded by peg.139.
- NADPH + H+ + trdox <=> NADP + trdrd in the cytosol. TRDR (EC 1.8.1.9), encoded by peg.1850.
- ATP + dCMP <=> ADP + dCDP in the cytosol. ATP:CMP phosphotransferase (EC 2.7.4.14, 2.7.4.25), encoded by peg.1879.
- ATP + dCDP <=> ADP + dCTP in the cytosol. ATP:nucleoside-diphosphate phosphatransferase (EC 2.7.4.6), encoded by peg.139.
- H2O + H+ + dCTP => NH3 + dUTP in the cytosol. dCTP aminohydrolase (EC 3.5.4.13), encoded by peg.606.
- ATP + dUDP <=> ADP + dUTP in the cytosol. ATP:nucleoside-diphosphate phosphatransferase (EC 2.7.4.6), encoded by peg.139.
- Uracil + PRPP => PPi + UMP in the cytosol. UMP:pyrophosphate phosphoribosyltransferase (EC 2.4.2.9), encoded by peg.1599.

Genes: peg.103, peg.2084, peg.1879, peg.139, peg.551, peg.1850, peg.606, peg.1013, peg.1599

Subsystem: pyrimidine conversions